One subsystem of blankName (saracardoso/Metabolic_Models), a genome-scale metabolic model of Homo sapiens: 106 reactions and 109 genes.

reaction | equation | compartment | EC | gene rule | PMID
MAR03940 | O2 + phenylalanine + tetrahydrobiopterin → dihydrobiopterin + H2O + tyrosine | cytosol | 1.14.16.1 | PAH | 3298976, 4074362 Closed in the default model.
MAR06728 | O2 + tetrahydrobiopterin + tyrosine → dihydrobiopterin + H2O + L-dopa | cytosol | 1.14.16.2 | TH | - Closed in the default model.
MAR06730 | L-dopa + SAM → 3-O-methyldopa + H+ + SAH | cytosol | 2.1.1.6 | COMT or LRRC51 or TOMT | 12075857
MAR06731 | H+ + L-dopa → CO2 + dopamine | cytosol | 4.1.1.28 | DDC | -
MAR06734 | H2O + salsolinol ⇌ acetaldehyde + dopamine | cytosol | - | - | 8891913, 10556560, 8891913, 10556560, 8891913, 10556560
MAR06765 | 3-methoxytyramine + acetaldehyde → H2O + N-methylsalsolinol | cytosol | - | - | 8891913, 10556560, 8891913, 8891913, 10556560, 10556560 Closed in the default model.
MAR06738 | H2O + salsolinol-1-carboxylate ⇌ dopamine + pyruvate | cytosol | - | - | 10556560, 10556560, 8891914, 8891914, 8891914, 10556560
MAR06741 | ascorbate + dopamine + O2 → dehydroascorbic acid + H2O + noradrenaline | cytosol | 1.14.17.1 | DBH | -
MAR06742 | 4,6,7-trihydroxy-1,2,3,4-tetrahydroisoquinoline + H2O ⇌ formaldehyde + noradrenaline | cytosol | - | - | 8891913
MAR06743 | noradrenaline + SAM → adrenaline + H+ + SAH | cytosol | 2.1.1.28 | PNMT | - Closed in the default model.
MAR06745 | adrenaline + H2O + O2 → 3,4-dihydroxymandelaldehyde + H2O2 + methylamine | cytosol | 1.4.3.4 | MAOB or MAOA | -
MAR06753 | 3,4-dihydroxymandelaldehyde + H2O + NAD+ → 3,4-dihydroxymandelate + 2 H+ + NADH | cytosol | 1.2.1.5 | ALDH3B1 or ALDH3A1 or ALDH3B2 or ALDH1A3 | 10424772, 11958479, 3466164 Closed in the default model.
MAR06755 | 3,4-dihydroxymandelate + SAM ⇌ H+ + SAH + vanillylmandelate | cytosol | 2.1.1.6 | COMT or LRRC51 or TOMT | -
MAR06754 | 3,4-dihydroxymandelaldehyde + H2O + NADP+ → 3,4-dihydroxymandelate + 2 H+ + NADPH | cytosol | 1.2.1.5 | ALDH3B1 or ALDH3A1 or ALDH3B2 or ALDH1A3 | 11790142, 12604221
MAR06756 | 3,4-dihydroxymandelaldehyde + H+ + NADH ⇌ 3,4-dihydroxyphenylethyleneglycol + NAD+ | cytosol | 1.1.1.1 | ADHFE1 or ADH6 or ADH1A or ADH7 or ADH1B or ADH5 or ADH4 or ADH1C | -
MAR06746 | adrenaline + SAM → H+ + L-metanephrine + SAH | cytosol | 2.1.1.6 | COMT or LRRC51 or TOMT | -
MAR06747 | H2O + L-metanephrine + O2 → 3-methoxy-4-hydroxyphenylglycolaldehyde + H2O2 + methylamine | cytosol | 1.4.3.4 | MAOB or MAOA | - Closed in the default model.
MAR06748 | 3-methoxy-4-hydroxyphenylglycolaldehyde + H2O + NAD+ → 2 H+ + NADH + vanillylmandelate | cytosol | 1.2.1.5 | ALDH3B1 or ALDH3A1 or ALDH3B2 or ALDH1A3 | 17379813, 18621017 Closed in the default model.
MAR06749 | 3-methoxy-4-hydroxyphenylglycolaldehyde + H2O + NADP+ → 2 H+ + NADPH + vanillylmandelate | cytosol | 1.2.1.5 | ALDH3B1 or ALDH3A1 or ALDH3B2 or ALDH1A3 | 17379813, 18621017 Closed in the default model.
MAR06750 | noradrenaline + SAM → H+ + normetanephrine + SAH | cytosol | 2.1.1.6 | COMT or LRRC51 or TOMT | -
MAR06751 | H2O + normetanephrine + O2 → 3-methoxy-4-hydroxyphenylglycolaldehyde + H+ + H2O2 + NH3 | cytosol | 1.4.3.4 | MAOB or MAOA | - Closed in the default model.
MAR06752 | H2O + noradrenaline + O2 → 3,4-dihydroxymandelaldehyde + H+ + H2O2 + NH3 | cytosol | 1.4.3.4 | MAOB or MAOA | - Closed in the default model.
MAR06758 | dopamine + H2O + O2 → 3,4-dihydroxyphenylacetaldehyde + H+ + H2O2 + NH3 | cytosol | 1.4.3.4, 1.4.3.6, 1.4.3.21, 1.4.3.22 | AOC1 or MAOB or AOC3 or AOC2 or MAOA | -
MAR06760 | 3,4-dihydroxyphenylacetaldehyde + H2O + NAD+ → 3,4-dihydroxyphenylacetate + 2 H+ + NADH | cytosol | 1.2.1.5 | ALDH3B1 or ALDH3A1 or ALDH3B2 or ALDH1A3 | - Closed in the default model.
MAR06762 | 3,4-dihydroxyphenylacetate + SAM → H+ + homovanillate + SAH | cytosol | 2.1.1.6 | COMT or LRRC51 or TOMT | -
MAR06761 | 3,4-dihydroxyphenylacetaldehyde + H2O + NADP+ → 3,4-dihydroxyphenylacetate + 2 H+ + NADPH | cytosol | 1.2.1.5 | ALDH3B1 or ALDH3A1 or ALDH3B2 or ALDH1A3 | - Closed in the default model.
MAR06763 | dopamine + SAM → 3-methoxytyramine + H+ + SAH | cytosol | 2.1.1.6 | COMT or LRRC51 or TOMT | -
MAR06764 | 3-methoxytyramine + H2O + O2 → 3-methoxy-4-hydroxyphenylacetaldehyde + H+ + H2O2 + NH3 | cytosol | 1.4.3.4 | MAOB or MAOA | - Closed in the default model.
MAR06766 | 3-methoxy-4-hydroxyphenylacetaldehyde + H2O + NAD+ → 2 H+ + homovanillate + NADH | cytosol | 1.2.1.5 | ALDH3B1 or ALDH3A1 or ALDH3B2 or ALDH1A3 | 17379813, 18621017 Closed in the default model.
MAR06767 | 3-methoxy-4-hydroxyphenylacetaldehyde + H2O + NADP+ → 2 H+ + homovanillate + NADPH | cytosol | 1.2.1.5 | ALDH3B1 or ALDH3A1 or ALDH3B2 or ALDH1A3 | 1898068 Closed in the default model.
MAR06808 | dopamine + H2O2 → dopamine-O-quinone + 2 H2O | cytosol | 1.11.1.7 | PRDX6 or EPX or PXDN or PXDNL or LPO | 9164836 Closed in the default model.
MAR06811 | 5-S-glutathionyl-dopamine ⇌ dopamine-O-quinone + GSH | cytosol | 2.5.1.18 | MGST1 or GSTO2 or GSTP1 or MGST2 or GSTT2 or GSTZ1 or GSTT2B or GSTM1 or GSTM5 or GSTM3 or MGST3 or GSTO1 or HPGDS or GSTM4 or GSTA4 or GSTA3 or GSTA5 or GSTK1 or GSTM2 or GSTA1 or GSTA2 | 9164836, 10903891
MAR06813 | dopamine-O-quinone + H2O2 → dopaminochrome + H+ + 2 H2O | cytosol | 1.11.1.7, 1.11.1.8, 1.11.2.2 | MPO or TPO or PRDX6 or EPX or LPO | -
MAR06817 | dopaminochrome + H+ + NADPH ⇌ leukoaminochrome + NADP+ | cytosol | 1.6.5.5 | CRYZ | 9164836
MAR06883 | 5-S-glutathionyl-L-dopa ⇌ GSH + L-dopaquinone | cytosol | 2.5.1.18 | MGST1 or GSTO2 or GSTP1 or MGST2 or GSTT2 or GSTZ1 or GSTT2B or GSTM1 or GSTM5 or GSTM3 or MGST3 or GSTO1 or HPGDS or GSTM4 or GSTA4 or GSTA3 or GSTA5 or GSTK1 or GSTM2 or GSTA1 or GSTA2 | 10903891, 10903891, 10903891, 10903891
MAR06876 | 2-carboxy-2,3-dihydro-5,6-dihydroxyindole + L-dopaquinone → L-dopa + L-dopachrome | cytosol | - | - | 11744399 Closed in the default model.
MAR06888 | L-dopachrome → 5,6-dihydroxyindole-2-carboxylate | cytosol | 5.3.3.12 | DCT | - Closed in the default model.
MAR06729 | 2 H+ + O2 + tyrosine → H2O + L-dopa | cytosol | 1.14.18.1 | TYR | - Closed in the default model.
MAR06768 | AKG + tyrosine → 4-hydroxyphenylpyruvate + glutamate | cytosol | 2.6.1.1, 2.6.1.5, 2.6.1.57 | GOT1 or GOT2 or TAT | 15865, 3207426, 4396841, 7719646, 7999802 Closed in the default model.
MAR06772 | 4-hydroxyphenylpyruvate + O2 → CO2 + homogentisate | cytosol | 1.13.11.27 | HPD | 2014797, 3037254, 4627454 Closed in the default model.
MAR06774 | homogentisate + O2 → 4-maleylacetoacetate + H+ | cytosol | 1.13.11.5 | HGD | 7705358, 9244427
MAR06776 | 4-maleylacetoacetate → fumarylacetoacetate | cytosol | 5.2.1.2 | GSTZ1 | -
MAR06778 | fumarylacetoacetate + H2O → acetoacetate + fumarate + H+ | cytosol | 3.7.1.2 | FAH | 8364576
MAR06782 | 4-hydroxyphenylpyruvate + H+ + NADH → 4-hydroxyphenyllactate + NAD+ | cytosol | 1.1.1.222, 1.1.1.237 | - | -
MAR06783 | 4-hydroxyphenyllactate → 4-coumarate + H2O | cytosol | - | - | -
MAR06784 | 4-coumarate + ATP + CoA → 4-coumaroyl-CoA + AMP + PPi | cytosol | 6.2.1.12 | - | -
MAR06785 | 4-coumaroyl-CoA + CoA + H2O + NAD+ → 4-hydroxybenzoyl-CoA + acetyl-CoA + H+ + NADH | cytosol | - | - | -
MAR06786 | 4-hydroxybenzoyl-CoA + H2O → 4-hydroxybenzoate + CoA + H+ | cytosol | 3.1.2.23 | - | -
MAR04222 | 4-hydroxy-2-quinolinecarboxylic acid + glutamate + H2O ⇌ AKG + kynurenine | cytosol | 2.6.1.7 | AADAT or KYAT3 or KYAT1 | 10756023, 10756023
MAR04244 | 3-hydroxy-L-kynurenine + AKG → 4-(2-amino-3-hydroxyphenyl)-2,4-dioxobutanoate + glutamate | cytosol | 2.6.1.7 | AADAT or KYAT3 or KYAT1 | 1017797
MAR04245 | 4-(2-amino-3-hydroxyphenyl)-2,4-dioxobutanoate → H2O + xanthurenate | cytosol | - | - | 18124509, 6027578
MAR04246 | 3-hydroxy-L-kynurenine + AKG ⇌ glutamate + H2O + xanthurenate | cytosol | 2.6.1.7 | AADAT or KYAT3 or KYAT1 | 10559215, 8908429
MAR06725 | AKG + phenylalanine → glutamate + phenylpyruvate | cytosol | 2.6.1.1, 2.6.1.5, 2.6.1.57 | GOT1 or GOT2 or TAT | - Closed in the default model.
MAR06726 | O2 + phenylpyruvate → 2-hydroxyphenylacetate + CO2 | cytosol | 1.13.11.27 | HPD | -
MAR04224 | H2O + kynurenine → alanine + anthranilate + H+ | cytosol | 3.7.1.3 | KYNU | 12850267, 2243296, 2732805, 377059, 501446, 6027578, 6466295
MAR06720 | 2 H+ + kynurenine + UDP-glucuronate → 3-hydroxykynurenine-O-beta-D-glucoside + UDP | cytosol | - | - | -
MAR06721 | 3-hydroxykynurenine-O-beta-D-glucoside + NADH → 4-(2-amino-3-hydroxyphenyl)-4-oxobutanoic acid-O-glucoside + NAD+ + NH3 | cytosol | 3.5.4.- | - | 10409626
MAR06770 | H2O + O2 + tyrosine → 4-hydroxyphenylpyruvate + H+ + H2O2 + NH3 | cytosol | 1.4.3.2 | IL4I1 | 15865, 3207426, 4396841, 7719646, 7999802
MAR06787 | H+ + tyrosine → CO2 + tyramine | cytosol | 4.1.1.28 | DDC | -
MAR06789 | H2O + O2 + tyramine → 4-hydroxyphenylacetaldehyde + H+ + H2O2 + NH3 | cytosol | 1.4.3.4, 1.4.3.21 | AOC1 or MAOB or AOC3 or AOC2 or MAOA | -
MAR06790 | 4-hydroxyphenylacetaldehyde + H2O + NAD+ → 4-hydroxyphenylacetate + 2 H+ + NADH | cytosol | 1.2.1.5 | ALDH3B1 or ALDH3A1 or ALDH3B2 or ALDH1A3 | - Closed in the default model.
MAR06791 | 4-hydroxyphenylacetaldehyde + H2O + NADP+ → 4-hydroxyphenylacetate + 2 H+ + NADPH | cytosol | 1.2.1.5 | ALDH3B1 or ALDH3A1 or ALDH3B2 or ALDH1A3 | -
MAR06874 | O2 + tyrosine → H2O + L-dopaquinone | cytosol | 1.14.18.1 | TYR | - Closed in the default model.
MAR04214 | O2 + tryptophan → L-formylkynurenine | cytosol | 1.13.11.11, 1.13.11.52 | IDO1 or TDO2 or IDO2 | 10564724, 446865, 7514170
MAR04216 | H2O + L-formylkynurenine → formate + H+ + kynurenine | cytosol | 3.5.1.49, 3.5.1.9 | AFMID | -
MAR04218 | H2O + L-formylkynurenine → alanine + formylanthranilate + H+ | cytosol | 3.7.1.3 | KYNU | 11354681, 162555, 17334708, 1772066
MAR04219 | formylanthranilate + H2O → anthranilate + formate + H+ | cytosol | 3.5.1.9 | AFMID | 4140137, 4190298
MAR04220 | 3-hydroxy-L-kynurenine + H2O + NADP+ → H+ + kynurenine + NADPH + O2 | cytosol | 1.14.13.9 | KMO | - Closed in the default model.
MAR04225 | 3-hydroxy-L-kynurenine + H2O → 3-hydroxyanthranilate + alanine | cytosol | 3.7.1.3 | KYNU | -
MAR04231 | 2-amino-3-carboxymuconate semialdehyde + H+ → 2-aminomuconate semialdehyde + CO2 | cytosol | 4.1.1.45 | ACMSD | 12140278
MAR04232 | 2-aminomuconate semialdehyde ⇌ H+ + H2O + picolinic acid | cytosol | - | - | 9291104
MAR04233 | 2-aminomuconate semialdehyde + H2O + NAD+ → 2-aminomuconate + 2 H+ + NADH | cytosol | 1.2.1.32 | - | - Closed in the default model.
MAR04235 | 2-aminomuconate + H2O + NADPH → 2-oxoadipate + NADP+ + NH3 | cytosol | 1.5.1.- | - | - Closed in the default model.
MAR04242 | glutaryl-CoA + H+ + ubiquinone → CO2 + crotonyl-CoA + ubiquinol | mitochondria | 1.3.8.6 | GCDH | 3081514
MAR04243 | FAD + glutaryl-CoA + H+ → CO2 + crotonyl-CoA + FADH2 | mitochondria | 1.3.8.6 | GCDH | -
MAR06707 | H+ + tryptophan → CO2 + tryptamine | cytosol | 4.1.1.28 | DDC | -
MAR06713 | H2O + O2 + tryptamine → H+ + H2O2 + indole-3-acetaldehyde + NH3 | cytosol | 1.4.3.4, 1.4.3.22 | AOC1 or MAOB or MAOA | -
MAR06714 | H2O + indole-3-acetaldehyde + NAD+ → 2 H+ + indoleacetate + NADH | cytosol | 1.2.1.3 | ALDH3A2 or ALDH2 or ALDH1B1 or ALDH9A1 or ALDH7A1 | -
MAR06716 | 5-hydroxy-L-tryptophan + O2 → 5-hydroxy-N-formylkynurenine | cytosol | 1.13.11.52 | IDO1 or IDO2 | -
MAR06717 | 5-hydroxy-N-formylkynurenine + H2O → 5-hydroxykynurenine + formate + H+ | cytosol | 3.5.1.9 | AFMID | -
MAR06718 | 5-hydroxykynurenine + H+ → 5-hydroxykynurenamine + CO2 | cytosol | 4.1.1.28 | DDC | -
MAR06719 | 5-hydroxykynurenamine + O2 → 4,6-dihydroxyquinoline + H+ + H2O2 + NH3 | cytosol | 1.4.3.4 | MAOB or MAOA | -
MAR06736 | salsolinol + SAM → H+ + N-methylsalsolinol + SAH | cytosol | 2.1.1.6 | COMT or LRRC51 or TOMT | 10556560, 8891913, 10556560, 8891913, 10556560, 8891913, 10556560, 8891913
MAR06740 | salsolinol-1-carboxylate → 1,2-dehydrosalsolinol + CO2 + 2 H+ | cytosol | 4.1.1.28 | DDC | 10556560, 8891913, 10556560, 8891913, 10556560, 8891913, 10556560, 8891913
MAR06807 | 6,7-dihydroxy-1,2,3,4-tetrahydroisoquinoline + H2O → dopamine + formaldehyde | cytosol | - | - | 8891913 Closed in the default model.
MAR06849 | 3,5-diiodo-L-thyronine + NADPH ⇌ 3-monoiodo-L-thyronine + iodide + NADP+ | endoplasmic reticulum | 1.97.1.10 | DIO2 or DIO1 | -
MAR06841 | 3,5-diiodo-L-thyronine + iodide + NADP+ ⇌ NADPH + triiodothyronine | endoplasmic reticulum | 1.97.1.10 | DIO2 or DIO1 | -
MAR06875 | 2-carboxy-2,3-dihydro-5,6-dihydroxyindole + H+ → L-dopaquinone | cytosol | - | - | 11744399 Closed in the default model.
MAR06877 | 5-S-cysteinyldopa → cysteine + L-dopaquinone | cytosol | - | - | 8931873, 8819121, 8819121, 8931873, 8819121, 8931873 Closed in the default model.
MAR07628 | O2 + phenylalanine → 2-phenylacetamide + CO2 + H2O | cytosol | 1.11.1.7 | PRDX6 or EPX or PXDN or PXDNL or LPO | -
MAR07756 | 2-phenylacetamide + H2O → H+ + NH3 + phenylacetate | cytosol | 3.5.1.4 | FAAH2 | -
MAR08794 | ATP + CoA + phenylacetate → AMP + phenylacetyl-CoA + PPi | cytosol | - | - | -
MAR08795 | glutamine + phenylacetyl-CoA → CoA + phenylacetylglutamine | cytosol | - | - | -
MAR08796 | glycine + phenylacetyl-CoA → CoA + H+ + phenylacetylglycine | cytosol | 2.3.1.13 | GLYAT | - Closed in the default model.
MAR08539 | O2 + phenylalanine + tetrahydrobiopterin → 4alpha-hydroxytetrahydrobiopterin + tyrosine | cytosol | 1.14.16.1 | PAH | - Closed in the default model.
MAR06826 | 3,3-diiodo-L-thyronine + iodide + NADP+ → NADPH + triiodothyronine | cytosol | 1.97.1.10, 1.97.1.11 | DIO3 or DIO2 or DIO1 | - Closed in the default model.
MAR06854 | iodide + NADP+ + triiodothyronine ⇌ NADPH + thyroxine | cytosol | 1.97.1.10 | DIO2 or DIO1 | -
MAR06829 | 3,3-diiodo-L-thyronine + PAPS → 3,3-diiodo-L-thyronine-4-O-sulfate + H+ + PAP | cytosol | 2.8.2.- | NDST1 or UST or CHST10 or CHST8 or SULT4A1 or CHST5 or HS6ST1 or NDST4 or CHST4 or CHST7 or HS2ST1 or CHST9 or GAL3ST2 or NDST3 or NDST2 or HS6ST2 or SULT1B1 or CHST2 or GAL3ST3 or CHST6 or HS6ST3 or GAL3ST4 or SULT1C4 or SULT1C2 | 10199779, 9463486, 8767510, 11397879, 12039030
MAR06831 | 3,3-diiodo-L-thyronine-4-O-sulfate + H2O → 3,3-diiodo-L-thyronine + H+ + sulfate | cytosol | 3.1.6.2 | STS | 8767510, 2765556, 7263841, 11861502, 3988241
MAR06834 | 3,3-diiodo-L-thyronine + iodide + NADP+ → NADPH + reverse triiodthyronine | cytosol | 1.97.1.10 | DIO2 or DIO1 | - Closed in the default model.
MAR06838 | PAPS + reverse triiodthyronine → 3,5,3-triiodothyronine-4-sulfate + H+ + PAP | cytosol | 2.8.2.- | SULT1B1 or SULT1C2 | 10199779, 9463486, 8767510, 11397879, 12039030
MAR06839 | 3,5,3-triiodothyronine-4-sulfate + H2O → H+ + reverse triiodthyronine + sulfate | cytosol | 3.1.6.2 | STS | 3988241, 8767510, 2765556, 7263841, 11861502
MAR06844 | 3,5-diiodo-L-thyronine + PAPS → 3,5-diiodo-L-thyronine-4-O-sulfate + H+ + PAP | cytosol | 2.8.2.- | SULT1B1 or SULT1C2 | 10199779, 9463486, 8767510, 11397879, 12039030
MAR06845 | 3,5-diiodo-L-thyronine-4-O-sulfate + H2O → 3,5-diiodo-L-thyronine + H+ + sulfate | cytosol | 3.1.6.2 | STS | 3988241, 8767510, 2765556, 7263841, 11861502
MAR06850 | 3-monoiodo-L-thyronine + PAPS → 3-monoiodo-L-thyronine-4-O-sulfate + H+ + PAP | cytosol | 2.8.2.- | SULT1B1 or SULT1C2 | 10199779, 9463486, 8767510, 11397879, 12039030
MAR06851 | 3-monoiodo-L-thyronine-4-O-sulfate + H2O → 3-monoiodo-L-thyronine + H+ + sulfate | cytosol | 3.1.6.2 | STS | 3988241, 8767510, 2765556, 7263841, 11861502

Subsystem: Phenylalanine, tyrosine and tryptophan biosynthesis